One subsystem of Path2Models BMID000000141528, a genome-scale metabolic model of Rickettsia prowazekii str. Chernikova: 1 reaction and 1 gene.
The model assigns no subsystems; reactions are grouped by the KEGG pathway of their KEGG reaction, so a group may be only a fragment of its pathway. Arrows are two-way because the pipeline did not curate directions.

reaction | equation | compartment | EC | gene rule | PMID
beta-D-Glucosyl-2-coumarinate glucohydrolase | H2O + cis-beta-D-glucosyl-2-hydroxycinnamate <-> cis-2-coumarate + D-glucopyranose | intracellular | 3.2.1.21 | M9W_RS03565 | -

Subsystem: Phenylpropanoid biosynthesis